Terpenoid backbone biosynthesis in Homo sapiens
Subsystem of blankName (saracardoso/Metabolic_Models), a genome-scale metabolic model of Homo sapiens. It holds 10 reactions and 8 genes.

reaction | equation | compartment | EC | gene rule | PMID
MAR01573 | acetoacetyl-CoA + acetyl-CoA + H2O → CoA + H+ + HMG-CoA | mitochondria | 2.3.3.10 | HMGCS2 | 11479731, 11087424, 11108725, 1358203, 7893153
MAR06901 | farnesyl-PP + 7 isopentenyl-pPP → all-trans-decaprenyl-diphosphate + 7 PPi | cytosol | 2.5.1.91 | PDSS1 or PDSS2 | -
MAR06903 | 4-hydroxybenzoate + all-trans-decaprenyl-diphosphate → 3-decaprenyl-4-hydroxybenzoate + PPi | mitochondria | 2.5.1.39 | COQ2 | -
MAR06904 | 3-decaprenyl-4-hydroxybenzoate + H+ + NADPH + O2 → 3,4-dihydroxy-5-all-trans-decaprenylbenzoate + H2O + NADP+ | mitochondria | 1.14.13.- | COQ6 | - Closed in the default model.
MAR06905 | 3,4-dihydroxy-5-all-trans-decaprenylbenzoate + SAM → 3-methoxy-4-hydroxy-5-all-trans-decaprenylbenzoate + H+ + SAH | mitochondria | 2.1.1.114 | COQ3 | -
MAR06906 | 3-methoxy-4-hydroxy-5-all-trans-decaprenylbenzoate + H+ → 2-methoxy-6-(all-trans-decaprenyl)phenol + CO2 | mitochondria | 4.1.1.- | - | -
MAR06907 | 2-methoxy-6-(all-trans-decaprenyl)phenol + H+ + NADPH + O2 → 2-methoxy-6-all trans-decaprenyl-2-methoxy-1,4-benzoquinol + H2O + NADP+ | mitochondria | 1.14.13.- | COQ6 | -
MAR06908 | 2-methoxy-6-all trans-decaprenyl-2-methoxy-1,4-benzoquinol + SAM → 6-methoxy-3-methyl-2-all-trans-decaprenyl-1,4-benzoquinol + H+ + SAH | mitochondria | 2.1.1.201 | COQ5 | -
MAR06909 | 6-methoxy-3-methyl-2-all-trans-decaprenyl-1,4-benzoquinol + H+ + NADPH + O2 → 3-demethylubiquinol-10 + H2O + NADP+ | mitochondria | 1.14.-.- | COQ7 | -
MAR06910 | 3-demethylubiquinol-10 + SAM → H+ + SAH + ubiquinol | mitochondria | 2.1.1.64 | COQ3 | -